Purine catabolism in Escherichia coli P0302308 1
Subsystem of AGORA2 Escherichia coli P0302308 1, a genome-scale metabolic model of Escherichia coli P0302308 1, version 2.01. It holds 15 reactions and 16 genes.

reaction | equation | compartment | EC | gene rule | PMID
5aizc decarboxylase | 5-amino-1-(5-phospho-D-ribosyl)imidazole-4-carboxylate + proton => 5-amino-1-(5-phospho-D-ribosyl)imidazole + Carbon dioxide | cytosol | 4.1.1.21 | (ECP03023081_RS05565 and ECP03023081_RS05560) or ECP03023081_RS05560 or ECP03023081_RS05565 | -
Adenosine Deaminase | Adenosine + Water + proton => Inosine + Ammonium | cytosol | 3.5.4.4 | ECP03023081_RS12500 | -
Purine-Nucleoside Phosphorylase (Inosine) | Inosine + hydrogenphosphate <=> Hypoxanthine + alpha-D-Ribose 1-phosphate | cytosol | 2.4.2.1, 2.4.2.15 | ECP03023081_RS02500 | -
Purine-Nucleoside Phosphorylase (Deoxyinosine) | Deoxyinosine + hydrogenphosphate <=> 2-Deoxy-D-ribose 1-phosphate + Hypoxanthine | cytosol | 2.4.2.1, 2.4.2.4 | ECP03023081_RS02500 | -
Purine-Nucleoside Phosphorylase (Deoxyadenosine) | 2-deoxyadenosine + hydrogenphosphate <=> 2-Deoxy-D-ribose 1-phosphate + Adenine | cytosol | 2.4.2.1 | ECP03023081_RS02500 | -
Purine-Nucleoside Phosphorylase (Deoxyguanosine) | Deoxyguanosine + hydrogenphosphate <=> 2-Deoxy-D-ribose 1-phosphate + Guanine | cytosol | 2.4.2.1, 2.4.2.4 | ECP03023081_RS02500 | -
Guanine Deaminase | Guanine + Water + proton => Ammonium + Xanthine | cytosol | 3.5.4.3 | ECP03023081_RS19155 | -
Xanthine phosphoribosyltransferase, reversible | Diphosphate + Xanthosine 5-phosphate <=> 5-Phospho-alpha-D-ribose 1-diphosphate + Xanthine | cytosol | 2.4.2.22, 2.4.2.8 | ECP03023081_RS03330 or ECP03023081_RS04035 | -
Xanthine:NAD+ Oxidoreductase | Water + Nicotinamide adenine dinucleotide + Xanthine => proton + Nicotinamide adenine dinucleotide - reduced + Urate | cytosol | 1.17.1.4 | ECP03023081_RS04370 or (ECP03023081_RS19070 and ECP03023081_RS19075 and ECP03023081_RS19080) | -
Purine-Nucleoside Phosphorylase (Guanosine) | Guanosine + hydrogenphosphate <=> Guanine + alpha-D-Ribose 1-phosphate | cytosol | 2.4.2.1, 2.4.2.15 | ECP03023081_RS02500 | -
adenosine hydrolase | Adenosine + Water => Adenine + D-ribose | cytosol | 3.2.2.8 | ECP03023081_RS15330 or ECP03023081_RS02750 | -
allantoinase | Allantoin + Water => allantoate + proton | cytosol | 3.5.2.5 | ECP03023081_RS05510 | -
5-Nucleotidase (IMP) | Water + IMP => Inosine + hydrogenphosphate | cytosol | 3.1.3.5, 3.1.3.99 | ECP03023081_RS05360 | -
ureidoglycolate dehydrogenase | Nicotinamide adenine dinucleotide + (-)-Ureidoglycolate => proton + Nicotinamide adenine dinucleotide - reduced + Oxalureate | cytosol | 1.1.1.154 | ECP03023081_RS05535 | -
(S)-urdglyc[c]:nad[c]P+ oxidoreductase | Nicotinamide adenine dinucleotide phosphate + (-)-Ureidoglycolate <=> proton + Nicotinamide adenine dinucleotide phosphate - reduced + Oxalureate | cytosol | 1.1.1.154 | ECP03023081_RS05535 | -